Propanoate metabolism in an organism that the file does not name
Subsystem of OptFlux repository model recon2, a genome-scale metabolic model of an organism that the file does not name. It holds 5 reactions.

- 2-oxobutanoate + CoA + NAD+ <-> NADH + Propanoyl-CoA + CO2 in the mitochondrion. EC:1.2.7.2, no gene assigned.
- (Z)-but-2-ene-1,2,3-tricarboxylate + H2O <-> (2S,3R)-3-hydroxybutane-1,2,3-tricarboxylate in the cytoplasm. 2-methylisocitrate dehydratase (EC 4.2.1.99), no gene assigned.
- acetoacetate + H+ -> Acetone + CO2 in the mitochondrion. Acetoacetate decarboxylation (irreversible), mitochondrial (EC 4.1.1.4), no gene assigned.
- Oxaloacetate + Propanoyl-CoA + H2O -> 2-methylcitrate(3-) + H+ + CoA in the cytoplasm. 2-methylcitrate synthase (EC 2.3.3.5), no gene assigned.
- NAD+ + 3-hydroxypropionate <-> H+ + NADH + 3-oxopropanoate in the cytoplasm. 3-hydroxypropionate dehydrogenase (EC 1.1.1.59), no gene assigned.